Transport, peroxisomal in Mus musculus
Subsystem of Mus musculus (alejandrocs98/masters-thesis), a genome-scale metabolic model of Mus musculus. It holds 154 reactions and 13 genes.

1. Acetoacetate transport via diffusion, glyoxysome (ACACtx)
   Acetoacetate [cytoplasm] <=> Acetoacetate [peroxisome]

2. Acetaldehyde transport via diffusion, glyoxysome (ACALDtx)
   Acetaldehyde [peroxisome] <=> Acetaldehyde [cytoplasm]

3. ADP transporter, peroxisomal (ADPtx)
   Adenosine Diphosphate [cytoplasm] <=> Adenosine Diphosphate [peroxisome]

4. Fatty acid intracellular transport (ADRNCOAtx)
   Adrenoyl Coenzyme A [cytoplasm] <=> Adrenoyl Coenzyme A [peroxisome]

5. AKG transporter  peroxisome (AKGtp)
   2-Oxoglutarate [cytoplasm] <=> 2-Oxoglutarate [peroxisome]

6. Active transport (r1148)
   2-Oxoglutarate [cytoplasm] + Isocitric Acid [peroxisome] <=> 2-Oxoglutarate [peroxisome] + Isocitric Acid [cytoplasm]

7. Dicarboxylate/tricarboxylate carrier (akg:icit), mitochondrial (AKGICITtm)
   2-Oxoglutarate [cytoplasm] + Isocitric Acid [mitochondrion] <=> 2-Oxoglutarate [mitochondrion] + Isocitric Acid [cytoplasm]
   Genes: Slc25a1

8. Isocitrate shuttle (ICITt_x)
   Isocitric Acid [peroxisome] <=> Isocitric Acid [cytoplasm]

9. AMP transporter, peroxisome (AMPtp)
   Adenosine Monophosphate [cytoplasm] <=> Adenosine Monophosphate [peroxisome]

10. Fatty acid intracellular transport (ARACHCOAtx)
   Arachidoyl Coenzyme A [cytoplasm] <=> Arachidoyl Coenzyme A [peroxisome]

11. Fatty acid intracellular transport (ARACHDCOAtx)
   Arachidonoyl Coenzyme A [cytoplasm] <=> Arachidonoyl Coenzyme A [peroxisome]

12. D-aspartate transport, peroxisomal (ASPDxt)
   D-Aspartate [peroxisome] <=> D-Aspartate [cytoplasm]

13. ATP transporter, peroxisomal (ATPtx)
   Adenosine Triphosphate [cytoplasm] <=> Adenosine Triphosphate [peroxisome]

14. Fatty acid intracellular transport (C226COAtx)
   Cervonyl Coenzyme A [cytoplasm] <=> Cervonyl Coenzyme A [peroxisome]

15. Fatty acid intracellular transport (CLPNDCOAtx)
   Docosa-7,10,13,16,19-All-Cis-Pentaenoyl Coenzyme A [cytoplasm] <=> Docosa-7,10,13,16,19-All-Cis-Pentaenoyl Coenzyme A [peroxisome]

16. CO2 peroxisomal transport (CO2tp)
   Carbon Dioxide [cytoplasm] <=> Carbon Dioxide [peroxisome]

17. Coenzyme A transport, peroxisomal (COAtp)
   Coenzyme A [cytoplasm] <=> Coenzyme A [peroxisome]

18. Carnitine transport peroxisome to mitochondria (CRNtx)
   4,8-Dimethylnonanoyl Carnitine [peroxisome] <=> 4,8-Dimethylnonanoyl Carnitine [mitochondrion]

19. Fatty acid intracellular transport (DCSPTN1COAtx)
   (4Z,7Z,10Z,13Z,16Z)-Docosapentaenoyl Coenzyme A [cytoplasm] <=> (4Z,7Z,10Z,13Z,16Z)-Docosapentaenoyl Coenzyme A [peroxisome]

20. Bile acid intracellular transport (DGCHOLtx)
   Glycochenodeoxycholate [peroxisome] <=> Glycochenodeoxycholate [cytoplasm]

21. Lipid, flip-flop intracellular transport (DHCHOLESTANATEtm)
   3Alpha,7Alpha-Dihydroxy-5Beta-Cholestanate [mitochondrion] <=> 3Alpha,7Alpha-Dihydroxy-5Beta-Cholestanate [peroxisome]

22. Ethanol transport via diffusion, glyoxysome (ETOHtx)
   Ethanol [cytoplasm] <=> Ethanol [peroxisome]

23. FADH2 transport, glyoxysome (FADH2tx)
   Flavin Adenine Dinucleotide Reduced [cytoplasm] <=> Flavin Adenine Dinucleotide Reduced [peroxisome]

24. FAD transport by free diffusion, glyoxysome (FADtx)
   Flavin Adenine Dinucleotide Oxidized [cytoplasm] <=> Flavin Adenine Dinucleotide Oxidized [peroxisome]

25. Formyl coa transport (FORMCOAtx)
   Formyl Coenzyme A [peroxisome] <=> Formyl Coenzyme A [cytoplasm]

26. Lipid, flip-flop intracellular transport (FRDPtc)
   Farnesyl Diphosphate [peroxisome] <=> Farnesyl Diphosphate [cytoplasm]

27. Lipid, flip-flop intracellular transport (FRDPtr)
   Farnesyl Diphosphate [peroxisome] <=> Farnesyl Diphosphate [endoplasmic_reticulum]

28. Bile acid intracellular transport (GCHOLAtx)
   Glycocholate [peroxisome] <=> Glycocholate [cytoplasm]

29. Glyoxylate transport  peroxisomal (GLXtp)
   Glyoxylate [cytoplasm] <=> Glyoxylate [peroxisome]

30. Glycolate transport, glyoxysome (GLYCLTtp)
   Glycolate [cytoplasm] => Glycolate [peroxisome]

31. Glycine passive transport to peroxisome (GLYtp)
   Glycine [cytoplasm] <=> Glycine [peroxisome]

32. Hydrogen peroxide transport via diffusion, glyoxysome (H2O2tp)
   Hydrogen Peroxide [cytoplasm] <=> Hydrogen Peroxide [peroxisome]

33. H2O transport  peroxisomal (H2Otp)
   Water [cytoplasm] <=> Water [peroxisome]

34. Hdd2coa intracellular transport (HDD2COAtx)
   Trans-Hexadec-2-Enoyl Coenzyme A [cytoplasm] <=> Trans-Hexadec-2-Enoyl Coenzyme A [peroxisome]

35. Fatty acid intracellular transport (HEXCCOAtx)
   Hexacosanoyl Coenzyme A [cytoplasm] <=> Hexacosanoyl Coenzyme A [peroxisome]

36. Hydroxymethylglutaryl-CoA reversible peroxisomal transport (HMGCOAtx)
   Hydroxymethylglutaryl Coenzyme A [cytoplasm] <=> Hydroxymethylglutaryl Coenzyme A [peroxisome]

37. Hydroxypyruate transport, peroxisomal (HPYRtp)
   3-Hydroxypyruvate [cytoplasm] <=> 3-Hydroxypyruvate [peroxisome]

38. H transporter, peroxisome (Htx)
   Proton [cytoplasm] <=> Proton [peroxisome]

39. Hypoxanthine diffusion in peroxisome (HXANtx)
   Hypoxanthine [cytoplasm] => Hypoxanthine [peroxisome]

40. Isopentenyl diphosphate transport (peroxisome) (IPDPtx)
   Isopentenyl Diphosphate [peroxisome] <=> Isopentenyl Diphosphate [cytoplasm]

41. Fatty acid intracellular transport (TTCCOAtx)
   Tetracosanoyl Coenzyme A [cytoplasm] <=> Tetracosanoyl Coenzyme A [peroxisome]

42. L-lysine transport, peroxisomal (irreversible) (LYStip)
   L-Lysine [cytoplasm] => L-Lysine [peroxisome]

43. NADH transporter, peroxisome (NADHtpu)
   Nicotinamide Adenine Dinucleotide - Reduced [cytoplasm] => Nicotinamide Adenine Dinucleotide - Reduced [peroxisome]

44. NADPH transport, glyoxysome (NADPHtxu)
   Nicotinamide Adenine Dinucleotide Phosphate - Reduced [cytoplasm] => Nicotinamide Adenine Dinucleotide Phosphate - Reduced [peroxisome]

45. NADP transport, glyoxysome (NADPtxu)
   Nicotinamide Adenine Dinucleotide Phosphate [peroxisome] => Nicotinamide Adenine Dinucleotide Phosphate [cytoplasm]

46. Sodium transport via diffusion (perioxisome) (NAtx)
   Sodium [cytoplasm] <=> Sodium [peroxisome]

47. Ammonia peroxisomal transport (NH4tp)
   Ammonium [cytoplasm] <=> Ammonium [peroxisome]

48. Fatty acid intracellular transport (NRVNCCOAtx)
   Cis-15-Tetracosenoyl Coenzyme A [cytoplasm] <=> Cis-15-Tetracosenoyl Coenzyme A [peroxisome]

49. Superoxide anion transport via diffusion (peroxisome) (O2Stx)
   Superoxide [cytoplasm] <=> Superoxide [peroxisome]

50. O2 transport glycosome (O2tp)
   Oxygen [cytoplasm] <=> Oxygen [peroxisome]

51. Fatty acid intracellular transport (OCCOAtx)
   Octanoyl Coenzyme A (N-C8:0 Coenzyme A) [cytoplasm] <=> Octanoyl Coenzyme A (N-C8:0 Coenzyme A) [peroxisome]

52. Fatty acid intracellular transport (ODECOAtx)
   Octadecenoyl Coenzyme A (N-C18:1 Coenzyme A) [cytoplasm] <=> Octadecenoyl Coenzyme A (N-C18:1 Coenzyme A) [peroxisome]

53. Oxalate transport out of peroxisome (OXAtp)
   Oxalate [peroxisome] => Oxalate [cytoplasm]

54. Phosphate transporter, peroxisome (PItx)
   Orthophosphate [cytoplasm] <=> Orthophosphate [peroxisome]

55. Fatty acid intracellular transport (PMTCOAtx)
   Palmitoyl Coenzyme A (N-C16:0 Coenzyme A) [cytoplasm] <=> Palmitoyl Coenzyme A (N-C16:0 Coenzyme A) [peroxisome]

56. Diphosphate transporter, peroxisome (PPItx)
   Diphosphate [cytoplasm] <=> Diphosphate [peroxisome]

57. Pristanal peroxisomal transport (PRISTANALtx)
   Pristanal [peroxisome] <=> Pristanal [cytoplasm]

58. Prist peroxisomal transport (PRISTtx)
   Pristanic Acid [peroxisome] <=> Pristanic Acid [cytoplasm]

59. Sarcosine transport (peroxisomal) (SARCStp)
   Sarcosine [cytoplasm] => Sarcosine [peroxisome]

60. Sterol carrier protein 2 (SCP21x)
   Phytanoyl Coenzyme A [cytoplasm] <=> Phytanoyl Coenzyme A [peroxisome]
   Genes: Scp2

61. Sterol carrier protein 2 (SCP22x)
   4,8 Dimethylnonanoyl Coenzyme A [cytoplasm] <=> 4,8 Dimethylnonanoyl Coenzyme A [peroxisome]
   Genes: Scp2

62. L-serine transport, peroxisomal (SERtp)
   L-Serine [cytoplasm] <=> L-Serine [peroxisome]

63. Fatty acid intracellular transport (STCOAtx)
   Stearoyl Coenzyme A (N-C18:0 Coenzyme A) [cytoplasm] <=> Stearoyl Coenzyme A (N-C18:0 Coenzyme A) [peroxisome]

64. Succinate transporter, peroxisome (SUCCtp)
   Succinate [cytoplasm] <=> Succinate [peroxisome]

65. Bile acid intracellular transport (TCHOLAtx)
   Taurocholic acid [peroxisome] <=> Taurocholic acid [cytoplasm]

66. Bile acid intracellular transport (TDCHOLAtx)
   Taurochenodeoxycholate [peroxisome] <=> Taurochenodeoxycholate [cytoplasm]

67. Fatty acid intracellular transport (TETHEX3COAtx)
   Tetracosa-6,9,12,15,18,21-All-Cis-Hexaenoyl Coenzyme A [cytoplasm] <=> Tetracosa-6,9,12,15,18,21-All-Cis-Hexaenoyl Coenzyme A [peroxisome]

68. Fatty acid intracellular transport (TETPENT3COAtx)
   (9Z,12Z,15Z,18Z,21Z)-Tetracosapentaenoyl Coenzyme A [cytoplasm] <=> (9Z,12Z,15Z,18Z,21Z)-Tetracosapentaenoyl Coenzyme A [peroxisome]

69. Fatty acid intracellular transport (TETPENT6COAtx)
   Tetracosa-6,9,12,15,18-All-Cis-Pentaenoyl Coenzyme A [cytoplasm] <=> Tetracosa-6,9,12,15,18-All-Cis-Pentaenoyl Coenzyme A [peroxisome]

70. Fatty acid intracellular transport (TETTET6COAtx)
   (9Z,12Z,15Z,18Z)-Tetracosatetraenoyl Coenzyme A [cytoplasm] <=> (9Z,12Z,15Z,18Z)-Tetracosatetraenoyl Coenzyme A [peroxisome]

71. Lipid, flip-flop intracellular transport (THCHOLSTOICtm)
   3Alpha,7Alpha,12Alpha-Trihydroxy-5Beta-Cholestanoate [mitochondrion] <=> 3Alpha,7Alpha,12Alpha-Trihydroxy-5Beta-Cholestanoate [peroxisome]

72. HMR 1623 (HMR_1623)
   3Alpha,7Alpha,12Alpha-Trihydroxy-5Beta-Cholestanoate [cytoplasm] <=> 3Alpha,7Alpha,12Alpha-Trihydroxy-5Beta-Cholestanoate [peroxisome]

73. 2,3,4,5-Tetrahydropyridine-2-carboxylate transport, peroxisomal (THP2Ctp)
   1-Piperideine-6-Carboxylate [cytoplasm] <=> 1-Piperideine-6-Carboxylate [peroxisome]

74. Fatty acid intracellular transport (TMNDNCCOAtx)
   Eicosa-5,8,11,14,17-All-Cis-Pentaenoyl Coenzyme A [cytoplasm] <=> Eicosa-5,8,11,14,17-All-Cis-Pentaenoyl Coenzyme A [peroxisome]

75. Urate export from peroxisome (URATEtx)
   Urate [peroxisome] => Urate [cytoplasm]

76. Xanthine diffusion in peroxisome (XANtx)
   Xanthine [cytoplasm] => Xanthine [peroxisome]

77. Neurotransmitter:Sodium Symporter (NSS) TCDB:2.A.22.3.3 (r0934)
   Taurine [cytoplasm] => Taurine [peroxisome]
   Genes: Slc6a6

78. MCT 1 Transport reaction (r0954)
   (R)-Mevalonate [cytoplasm] <=> (R)-Mevalonate [peroxisome]
   Genes: Slc16a1

79. Postulated transport reaction (r1012)
   Adenosine Triphosphate [endoplasmic_reticulum] + 3Alpha,7Alpha-Dihydroxy-5Beta-Cholestanoyl Coenzyme A [endoplasmic_reticulum] + Water [endoplasmic_reticulum] => Adenosine Diphosphate [endoplasmic_reticulum] + 3Alpha,7Alpha-Dihydroxy-5Beta-Cholestanoyl Coenzyme A [peroxisome] + Proton [endoplasmic_reticulum] + Orthophosphate [endoplasmic_reticulum]

80. HMR 1701 (HMR_1701)
   3Alpha,7Alpha-Dihydroxy-5Beta-Cholestanoyl Coenzyme A [cytoplasm] <=> 3Alpha,7Alpha-Dihydroxy-5Beta-Cholestanoyl Coenzyme A [peroxisome]

81. Postulated transport reaction (r1014)
   Adenosine Triphosphate [endoplasmic_reticulum] + (25R)-3Alpha,7Alpha,12Alpha-Trihydroxy-5Beta-Cholestan-26-Oyl Coenzyme A [endoplasmic_reticulum] + Water [endoplasmic_reticulum] => Adenosine Diphosphate [endoplasmic_reticulum] + (25R)-3Alpha,7Alpha,12Alpha-Trihydroxy-5Beta-Cholestan-26-Oyl Coenzyme A [peroxisome] + Proton [endoplasmic_reticulum] + Orthophosphate [endoplasmic_reticulum]

82. 7Alpha-Hydroxycholest-4-En-3-One 12Alpha-Hydroxylase (HMR_1629)
   (25R)-3Alpha,7Alpha,12Alpha-Trihydroxy-5Beta-Cholestan-26-Oyl Coenzyme A [cytoplasm] <=> (25R)-3Alpha,7Alpha,12Alpha-Trihydroxy-5Beta-Cholestan-26-Oyl Coenzyme A [peroxisome]
   Genes: Cyp8b1

83. Postulated transport reaction (r1019)
   Chenodeoxycholoyl Coenzyme A [peroxisome] <=> Chenodeoxycholoyl Coenzyme A [cytoplasm]

84. Postulated transport reaction (r1292)
   Propanoyl Coenzyme A [cytoplasm] <=> Propanoyl Coenzyme A [peroxisome]

85. Free diffusion (r1428)
   Dihydroxyacetone Phosphate [cytoplasm] <=> Dihydroxyacetone Phosphate [peroxisome]

86. Glycerol phopshate free diffusion (GLY3Pt)
   Glycerol 3-Phosphate [peroxisome] <=> Glycerol 3-Phosphate [cytoplasm]

87. ATP-binding Cassette (ABC) TCDB:3.A.1.203.3 (r2497)
   Arachidonate [cytoplasm] + Adenosine Triphosphate [cytoplasm] + Water [cytoplasm] => Adenosine Diphosphate [cytoplasm] + Arachidonate [peroxisome] + Proton [cytoplasm] + Orthophosphate [cytoplasm]
   Genes: Abcd1

88. ATP-binding Cassette (ABC) TCDB:3.A.1.203.3 (r2499)
   Adenosine Triphosphate [cytoplasm] + Water [cytoplasm] + Propanoyl Coenzyme A [cytoplasm] => Adenosine Diphosphate [cytoplasm] + Proton [cytoplasm] + Orthophosphate [cytoplasm] + Propanoyl Coenzyme A [peroxisome]
   Genes: Abcd1

89. ATP-binding Cassette (ABC) TCDB:3.A.1.203.3 (r2502)
   Adenosine Triphosphate [cytoplasm] + Water [cytoplasm] + Linoleic Coenzyme A [cytoplasm] => Adenosine Diphosphate [cytoplasm] + Proton [cytoplasm] + Linoleic Coenzyme A [peroxisome] + Orthophosphate [cytoplasm]
   Genes: Abcd1

90. ATP-binding Cassette (ABC) TCDB:3.A.1.203.3 (r2503)
   Arachidonoyl Coenzyme A [cytoplasm] + Adenosine Triphosphate [cytoplasm] + Water [cytoplasm] => Adenosine Diphosphate [cytoplasm] + Arachidonoyl Coenzyme A [peroxisome] + Proton [cytoplasm] + Orthophosphate [cytoplasm]
   Genes: Abcd1

91. Major Facilitator(MFS) TCDB:2.A.1.13.1 (r2516)
   Proton [peroxisome] + (S)-Lactate [peroxisome] <=> Proton [cytoplasm] + (S)-Lactate [cytoplasm]
   Genes: Slc16a1

92. ATP-binding Cassette (ABC) TCDB:3.A.1.203.1 (r2517)
   Adenosine Triphosphate [cytoplasm] + Water [cytoplasm] + 3Alpha,7Alpha,12Alpha-Trihydroxy-5Beta-Cholestanoate [cytoplasm] => Adenosine Diphosphate [cytoplasm] + Proton [cytoplasm] + Orthophosphate [cytoplasm] + 3Alpha,7Alpha,12Alpha-Trihydroxy-5Beta-Cholestanoate [peroxisome]
   Genes: Abcd3

93. ATP-binding Cassette (ABC) TCDB:3.A.1.203.1 (r2518)
   Adenosine Triphosphate [cytoplasm] + 3Alpha,7Alpha-Dihydroxy-5Beta-Cholestanate [cytoplasm] + Water [cytoplasm] => Adenosine Diphosphate [cytoplasm] + 3Alpha,7Alpha-Dihydroxy-5Beta-Cholestanate [peroxisome] + Proton [cytoplasm] + Orthophosphate [cytoplasm]
   Genes: Abcd3

94. Fatty acyl-CoA peroxisomal transport via ABC system (16:0) (FA160COAabcp_1)
   Adenosine Triphosphate [cytoplasm] + Water [cytoplasm] + Palmitoyl Coenzyme A (N-C16:0 Coenzyme A) [cytoplasm] => Adenosine Diphosphate [cytoplasm] + Proton [cytoplasm] + Orthophosphate [cytoplasm] + Palmitoyl Coenzyme A (N-C16:0 Coenzyme A) [peroxisome]
   Genes: Abcd1

95. Acetylcarnitine transport out of peroxisome (ACRNtp)
   O-Acetylcarnitine [peroxisome] <=> O-Acetylcarnitine [cytoplasm]
   Genes: Slc25a20

96. Transport of dimethylnonanoylcarnitine from peroxisomes to cytosol (C9BRxtc)
   4,8-Dimethylnonanoyl Carnitine [peroxisome] <=> 4,8-Dimethylnonanoyl Carnitine [cytoplasm]
   Genes: Slc25a20

97. Transport of docosapentenoylcoa into peroxisomes. (DCSPTN1COAtxc)
   Adenosine Triphosphate [cytoplasm] + (4Z,7Z,10Z,13Z,16Z)-Docosapentaenoyl Coenzyme A [cytoplasm] + Water [cytoplasm] => Adenosine Diphosphate [cytoplasm] + (4Z,7Z,10Z,13Z,16Z)-Docosapentaenoyl Coenzyme A [peroxisome] + Proton [cytoplasm] + Orthophosphate [cytoplasm]
   Genes: Abcd1 and Abcd2

98. Transport of 13-Docosenoylcoa into Peroxisomes (DOCO13ECOAtxc)
   Adenosine Triphosphate [cytoplasm] + 13-Docosenoyl Coenzyme A [cytoplasm] + Water [cytoplasm] => Adenosine Diphosphate [cytoplasm] + 13-Docosenoyl Coenzyme A [peroxisome] + Proton [cytoplasm] + Orthophosphate [cytoplasm]
   Genes: Abcd1 and Abcd2

99. Transport of behenoylcoa into peroxisomes (DOCOSCOAtxc)
   Adenosine Triphosphate [cytoplasm] + Docosanoyl Coenzyme A [cytoplasm] + Water [cytoplasm] => Adenosine Diphosphate [cytoplasm] + Docosanoyl Coenzyme A [peroxisome] + Proton [cytoplasm] + Orthophosphate [cytoplasm]
   Genes: Abcd1 and Abcd2

100. Transport of Lignocericyl Coenzyme A from Cytosol to Peroxisome. (LGNCCOAtcx_1)
   Adenosine Triphosphate [cytoplasm] + Water [cytoplasm] + Tetracosanoyl Coenzyme A [cytoplasm] => Adenosine Diphosphate [cytoplasm] + Proton [cytoplasm] + Orthophosphate [cytoplasm] + Tetracosanoyl Coenzyme A [peroxisome]
   Genes: Abcd1 and Abcd2

101. Transport of nervonylcoa into peroxisomes (NRVNCCOAtxc)
   Adenosine Triphosphate [cytoplasm] + Water [cytoplasm] + Cis-15-Tetracosenoyl Coenzyme A [cytoplasm] => Adenosine Diphosphate [cytoplasm] + Proton [cytoplasm] + Cis-15-Tetracosenoyl Coenzyme A [peroxisome] + Orthophosphate [cytoplasm]
   Genes: Abcd1 and Abcd2

102. Transport of phytanoylcoa from cytosol to peroxisomes. (SCP21cx)
   Adenosine Triphosphate [cytoplasm] + Water [cytoplasm] + Phytanoyl Coenzyme A [cytoplasm] => Adenosine Diphosphate [cytoplasm] + Proton [cytoplasm] + Phytanoyl Coenzyme A [peroxisome] + Orthophosphate [cytoplasm]
   Genes: Abcd3

103. Transport of Stearoyl-CoA from cytosol to peroxisomes (STCOATxc)
   Adenosine Triphosphate [cytoplasm] + Water [cytoplasm] + Stearoyl Coenzyme A (N-C18:0 Coenzyme A) [cytoplasm] => Adenosine Diphosphate [cytoplasm] + Proton [cytoplasm] + Orthophosphate [cytoplasm] + Stearoyl Coenzyme A (N-C18:0 Coenzyme A) [peroxisome]
   Genes: Abcd1

104. Transport of stearidonylcoa into peroxisomes. (STRDNCCOAtxc)
   Adenosine Triphosphate [cytoplasm] + Water [cytoplasm] + Stearidonoyl Coenzyme A [cytoplasm] => Adenosine Diphosphate [cytoplasm] + Proton [cytoplasm] + Orthophosphate [cytoplasm] + Stearidonoyl Coenzyme A [peroxisome]
   Genes: Abcd1

105. Lactate transport (LACLt)
   (S)-Lactate [peroxisome] => (S)-Lactate [cytoplasm]

106. Transport reaction for malate (MAL_Ltx)
   (S)-Malate [peroxisome] <=> (S)-Malate [cytoplasm]

107. Nad transport, glycosomal (NADtx)
   Nicotinamide Adenine Dinucleotide [peroxisome] <=> Nicotinamide Adenine Dinucleotide [cytoplasm]

108. Transport of Lithocholate, Intracellular (C03990tx)
   Lithocholate [peroxisome] <=> Lithocholate [cytoplasm]

109. Transport of Hexanoate, Peroxisome (HXCOAtx)
   Hexanoyl Coenzyme A (N-C6:0Coenzyme A) [peroxisome] <=> Hexanoyl Coenzyme A (N-C6:0Coenzyme A) [cytoplasm]

110. Transport of L-Pipecolic Acid by Sodium Symport, Intracellular (LPIPECOLtx)
   L-Pipecolic Acid [cytoplasm] + Sodium [cytoplasm] <=> L-Pipecolic Acid [peroxisome] + Sodium [peroxisome]

111. Transport of Hexanoate (N-C6:0), Peroxisome (HXAt2)
   Hexanoate (N-C6:0) [peroxisome] <=> Hexanoate (N-C6:0) [cytoplasm]

112. Transprot of Taurolithocholate, Peroxisomal (C02592tx)
   Taurolithocholate [cytoplasm] <=> Taurolithocholate [peroxisome]

113. Transport of 3-Hydroxy-Adipate, Peroxisomal (3HADPACtxc)
   3-Hydroxy-Adipate [peroxisome] => 3-Hydroxy-Adipate [cytoplasm]

114. Transportof 3-Hydroxy-Sebacic Acid, Peroxisomal (3OHSEBACtxc)
   3-Hydroxy-Sebacic Acid [peroxisome] => 3-Hydroxy-Sebacic Acid [cytoplasm]

115. Transport of 3-Hydoxy-Suberic Acid, Peroxisomal (3OHSUBACtxc)
   3-Hydoxy-Suberic Acid [peroxisome] => 3-Hydoxy-Suberic Acid [cytoplasm]

116. Transport of 5-Guanidino-2-Oxopentanoic Acid, Peroxisomal (5G2OXPTtx)
   5-Guanidino-2-Oxopentanoic Acid [peroxisome] <=> 5-Guanidino-2-Oxopentanoic Acid [cytoplasm]

117. Transport of 5-Amino-2-Oxopentanoic Acid, Peroxisome (5A2OPNTNtx)
   5-Amino-2-Oxopentanoic Acid [peroxisome] <=> 5-Amino-2-Oxopentanoic Acid [cytoplasm]

118. Transport of D-Arginine, Peroxisome (ARG_Dtx)
   D-Arginine [cytoplasm] <=> D-Arginine [peroxisome]

119. HMR 1104 (HMR_1104)
   Leukotriene B4 [cytoplasm] <=> Leukotriene B4 [peroxisome]

120. HMR 1135 (HMR_1135)
   W-Carboxy Leukotriene B4 [cytoplasm] <=> W-Carboxy Leukotriene B4 [peroxisome]

121. HMR 1242 (HMR_1242)
   20-COOH-10,11-Dihydro-Leukotriene B4 [cytoplasm] <=> 20-COOH-10,11-Dihydro-Leukotriene B4 [peroxisome]

122. HMR 1283 (HMR_1283)
   10,11-Dihydro-12-Epi-Leukotriene B4 [cytoplasm] <=> 10,11-Dihydro-12-Epi-Leukotriene B4 [peroxisome]

123. Cholate Coenzyme A Ligase (HMR_1665)
   Cholate [peroxisome] => Cholate [cytoplasm]
   Genes: Slc27a5 or Slc27a2

124. HMR 1758 (HMR_1758)
   25(R)Tetrahca Coenzyme A [cytoplasm] => 25(R)Tetrahca Coenzyme A [peroxisome]

125. HMR 1759 (HMR_1759)
   3,7,24Thca Coenzyme A [cytoplasm] => 3,7,24Thca Coenzyme A [peroxisome]

126. HMR 3018 (HMR_3018)
   Tricosanoyl Coenzyme A [cytoplasm] <=> Tricosanoyl Coenzyme A [peroxisome]
   Genes: Abcd1

127. HMR 3021 (HMR_3021)
   12Z,15Z,18Z,21Z-Tetracosatetraenoyl Coenzyme A [cytoplasm] <=> 12Z,15Z,18Z,21Z-Tetracosatetraenoyl Coenzyme A [peroxisome]
   Genes: Abcd1

128. HMR 3023 (HMR_3023)
   17Z-Hexacosenoyl Coenzyme A [cytoplasm] => 17Z-Hexacosenoyl Coenzyme A [peroxisome]
   Genes: Abcd1

129. HMR 3106 (HMR_3106)
   Acetyl Coenzyme A [cytoplasm] <=> Acetyl Coenzyme A [peroxisome]

130. HMR 3478 (HMR_3478)
   Phytanate [cytoplasm] => Phytanate [peroxisome]

131. HMR 3867 (HMR_3867)
   Formaldehyde [cytoplasm] <=> Formaldehyde [peroxisome]

132. HMR 4790 (HMR_4790)
   L-Alanine [cytoplasm] <=> L-Alanine [peroxisome]

133. Acetate transport  peroxisomal (ACtp)
   Acetate [cytoplasm] <=> Acetate [peroxisome]

134. HMR 9680 (HMR_9680)
   Oxaloacetate [peroxisome] <=> Oxaloacetate [cytoplasm]

135. Carnitine-propcarnitine carrier, peroxisomal (CRNCAR3tp)
   L-Carnitine [cytoplasm] + O-Propanoylcarnitine [peroxisome] => L-Carnitine [peroxisome] + O-Propanoylcarnitine [cytoplasm]

136. Facilitated diffusion (r0999)
   L-Carnitine [cytoplasm] + L-Palmitoylcarnitine [peroxisome] <=> L-Carnitine [peroxisome] + L-Palmitoylcarnitine [cytoplasm]

137. Facilitated diffusion (r1006)
   Malonyl-Carnitin [cytoplasm] + L-Carnitine [peroxisome] => Malonyl-Carnitin [peroxisome] + L-Carnitine [cytoplasm]

138. Carnitine acetylcarnitine carrier  peroxisomal (CRNCARtp)
   O-Acetylcarnitine [peroxisome] + L-Carnitine [cytoplasm] => O-Acetylcarnitine [cytoplasm] + L-Carnitine [peroxisome]
   Genes: Crat

139. Esterification of Butyrylcoa to Butyrylcarnitine for Transport (C4x)
   Butanoyl Coenzyme A + L-Carnitine <=> Butyryl Carnitine + Coenzyme A  (peroxisome)
   Genes: Crot

140. Transport of Bytyrylcarnitine from Peroxisomes (C4tcx)
   Butyryl Carnitine [peroxisome] <=> Butyryl Carnitine [cytoplasm]
   Genes: Slc25a20

141. Esterification of Of Hexanoylcoa for Transport into Cytosol (C6COAt)
   L-Carnitine + Hexanoyl Coenzyme A (N-C6:0Coenzyme A) <=> Hexanoyl Carnitine + Coenzyme A  (peroxisome)
   Genes: Crot

142. Transport of Hexanoylcarnitine into Cytosol (C6CRNtcx)
   Hexanoyl Carnitine [peroxisome] <=> Hexanoyl Carnitine [cytoplasm]
   Genes: Slc25a20

143. Carnitine transport into peroxsiome (CRNtp)
   L-Carnitine [cytoplasm] <=> L-Carnitine [peroxisome]

144. COT Facilitated diffusion (r0997)
   Octanoyl Carnitine [peroxisome] + L-Carnitine [cytoplasm] => Octanoyl Carnitine [cytoplasm] + L-Carnitine [peroxisome]
   Genes: Crot

145. Facilitated diffusion (r1003)
   L-Carnitine [cytoplasm] + Linoleyl Carnitine [peroxisome] => L-Carnitine [peroxisome] + Linoleyl Carnitine [cytoplasm]

146. Facilitated diffusion (r1007)
   C20:4 Carnitine [endoplasmic_reticulum] + L-Carnitine [cytoplasm] <=> C20:4 Carnitine [cytoplasm] + L-Carnitine [endoplasmic_reticulum]

147. Pristcoa peroxisomal transport (PRISTCOAtx)
   Pristanoyl Coenzyme A [peroxisome] <=> Pristanoyl Coenzyme A [cytoplasm]

148. Transport of pristanoylcoa from cytosol to peroxisomes. (PRISTCOAtcx)
   Adenosine Triphosphate [cytoplasm] + Water [cytoplasm] + Pristanoyl Coenzyme A [cytoplasm] => Adenosine Diphosphate [cytoplasm] + Proton [cytoplasm] + Orthophosphate [cytoplasm] + Pristanoyl Coenzyme A [peroxisome]
   Genes: Abcd3

149. Postulated transport reaction (r0990)
   Choloyl Coenzyme A [peroxisome] <=> Choloyl Coenzyme A [cytoplasm]

150. ATP-binding Cassette (ABC) TCDB:3.A.1.203.3 (r2501)
   Adenosine Triphosphate [cytoplasm] + Choloyl Coenzyme A [cytoplasm] + Water [cytoplasm] => Adenosine Diphosphate [cytoplasm] + Choloyl Coenzyme A [peroxisome] + Proton [cytoplasm] + Orthophosphate [cytoplasm]
   Genes: Abcd1

151. ATP-binding Cassette (ABC) TCDB:3.A.1.203.3 (r2498)
   Adenosine Triphosphate [cytoplasm] + Water [cytoplasm] + Hexadecanoate (N-C16:0) [cytoplasm] => Adenosine Diphosphate [cytoplasm] + Proton [cytoplasm] + Hexadecanoate (N-C16:0) [peroxisome] + Orthophosphate [cytoplasm]
   Genes: Abcd1

152. Fatty acid peroxisomal transport (FA160tp)
   Hexadecanoate (N-C16:0) [peroxisome] => Hexadecanoate (N-C16:0) [cytoplasm]

153. Transport of Ornithine, Peroxisomal (ORN_Dtx)
   Proton [cytoplasm] + D-Ornithine [peroxisome] <=> Proton [peroxisome] + D-Ornithine [cytoplasm]

154. HMR 9179 (HMR_9179)
   D-Ornithine [cytoplasm] <=> D-Ornithine [peroxisome]

Genes: Crat, Scp2, Slc6a6, Slc16a1, Crot, Slc25a1, Abcd1, Abcd3, Slc25a20, Abcd2, Cyp8b1, Slc27a5, Slc27a2